AGORA 1.03 Lactobacillus iners DSM 13335: Pyrimidine synthesis
Organism: Lactobacillus iners DSM 13335
24 reactions and 15 genes.

reaction | equation | compartment | EC | gene rule | PMID
CBPS: Carbamoyl-Phosphate Synthase (Glutamine-Hydrolysing) | 2 ATP + L-glutamine + H2O + Bicarbonate -> 2 ADP + Carbamoyl phosphate + L-glutamate(1-) + 2 H+ + phosphate | cytosol | 6.3.5.5 | 525328.4.peg.1094 or 525328.4.peg.1095 or 525328.4.peg.40 or 525328.4.peg.41 | -
ASPCT: aspartate carbamoyltransferase | L-aspartate(1-) + Carbamoyl phosphate -> N-Carbamoyl-L-aspartate + H+ + phosphate | cytosol | 2.1.3.2 | 525328.4.peg.43 | -
DHORTS: Dihydroorotase | (S)-dihydroorotate + H2O <-> N-Carbamoyl-L-aspartate + H+ | cytosol | 3.5.2.3 | 525328.4.peg.42 | -
CTPS2: CTP Synthase (Glutamine) | ATP + L-glutamine + H2O + UTP -> ADP + CTP + L-glutamate(1-) + 2 H+ + phosphate | cytosol | 6.3.4.2 | 525328.4.peg.902 | -
DHORD2: dihydoorotic acid dehydrogenase (quinone8) | (S)-dihydroorotate + Ubiquinone-8 -> Orotate + Ubiquinol-8 | cytosol | - | 525328.4.peg.45 | -
OROTPT: Orotidine-5-phosphate pyrophosphate phosphoribosyltransferase | Orotate + 5-Phospho-alpha-D-ribose 1-diphosphate -> Orotidine 5-phosphate + Diphosphate | cytosol | - | 525328.4.peg.48 | -
OMPDC: Orotidine-5-Phosphate Decarboxylase | H+ + Orotidine 5-phosphate -> CO2 + UMP | cytosol | 4.1.1.23 | 525328.4.peg.47 | -
DHORD5: dihydroorotic acid (menaquinone-8) | (S)-dihydroorotate + Menaquinone 8 -> Menaquinol 8 + Orotate | cytosol | - | 525328.4.peg.45 | -
TMDK2: thymidine kinase GTPThymidine | GTP + Thymidine -> dTMP + GDP + H+ | cytosol | - | - | -
URIK1: Uridine Kinase (ATP:Uridine) | ATP + Uridine -> ADP + H+ + UMP | cytosol | 2.7.1.213, 2.7.1.48 | g.2008.peg.109 | -
URIK10: cytidine kinase (dCTP:Cytidine) | Cytidine + dCTP -> CMP + dCDP + H+ | cytosol | - | g.2008.peg.109 | -
URIK11: cytidine kinase (dUTP:Cytidine) | Cytidine + dUTP -> CMP + dUDP + H+ | cytosol | - | g.2008.peg.109 | -
URIK12: cytidine kinase (dATP:Cytidine) | Cytidine + dATP -> CMP + dADP + H+ | cytosol | - | g.2008.peg.109 | -
URIK13: cytidine kinase (dGTP:Cytidine) | Cytidine + dGTP -> CMP + dGDP + H+ | cytosol | - | g.2008.peg.109 | -
URIK14: cytidine kinase (dTTP:Cytidine) | Cytidine + dTTP -> CMP + dTDP + H+ | cytosol | - | g.2008.peg.109 | -
URIK2: uridine kinase (GTP:Uridine) | GTP + Uridine -> GDP + H+ + UMP | cytosol | 2.7.1.48 | g.2008.peg.109 | -
URIK3: Urik3 | ITP(3-) + Uridine -> H+ + IDP(3-) + UMP | cytosol | 2.7.1.48 | g.2008.peg.109 | -
URIK4: uridine kinase (UTP:Uridine) | Uridine + UTP -> H+ + UDP + UMP | cytosol | - | g.2008.peg.109 | -
URIK5: uridine kinase (dCTP:Uridine) | dCTP + Uridine -> dCDP + H+ + UMP | cytosol | - | g.2008.peg.109 | -
URIK6: uridine kinase (dUTP:Uridine) | dUTP + Uridine -> dUDP + H+ + UMP | cytosol | - | g.2008.peg.109 | -
URIK7: uridine kinase (dATP:Uridine) | dATP + Uridine -> dADP + H+ + UMP | cytosol | - | g.2008.peg.109 | -
URIK8: uridine kinase (dGTP:Uridine) | dGTP + Uridine -> dGDP + H+ + UMP | cytosol | - | g.2008.peg.109 | -
URIK9: uridine kinase (dTTP:Uridine) | dTTP + Uridine -> dTDP + H+ + UMP | cytosol | - | g.2008.peg.109 | -
YUMPS: yUMP synthetase | alpha-D-Ribose 5-phosphate + uracil <-> H2O + Pseudouridine 5-phosphate | cytosol | - | (g.2008.peg.463 and g.2008.peg.807) or (unknown gene and g.2008.peg.259 and unknown genes and g.2008.peg.961) | -